One subsystem of 295405.11 (emmamglass/PATHGENN), a genome-scale metabolic model of Bacteroides fragilis YCH46: 6 reactions and 5 genes.
The model file names no subsystems; reactions are grouped by the subsystem or pathway that their identifiers have in BiGG, VMH, KEGG or MetaCyc, so a group may be only a fragment of its pathway.
Identifiers like ctc:CTC_01387 are KEGG genes, often of other species, which seem to stand in for this genome's matching genes.

1. Butanoyl-CoA:oxygen 2-oxidoreductase, EC 1.3.3.6, 1.3.8.1, 1.3.99.-
   FAD + Butyryl-CoA <-> Crotonyl-CoA + FADH2  (cytosol)
   Genes: ctc:CTC_01387 or dml:Dmul_11600 or lbj:LBJ_1648

2. Lauroyl-CoA:(acceptor) 2,3-oxidoreductase, EC 1.3.3.6, 1.3.99.-, 1.3.99.13
   (2E)-Dodecenoyl-CoA + FADH2 -> Lauroyl-CoA + FAD  (cytosol)
   Genes: dml:Dmul_11600 or lbj:LBJ_1648

3. Octanoyl-CoA:oxygen 2-oxidoreductase, EC 1.3.3.6, 1.3.99.-, 1.3.99.13
   (2E)-Octenoyl-CoA + FADH2 -> Octanoyl-CoA + FAD  (cytosol)
   Genes: dml:Dmul_11600 or lbj:LBJ_1648

4. Decanoyl-CoA:(acceptor) 2,3-oxidoreductase, EC 1.3.3.6, 1.3.99.-, 1.3.99.13
   (2E)-Decenoyl-CoA + FADH2 -> Decanoyl-CoA + FAD  (cytosol)
   Genes: dml:Dmul_11600 or lbj:LBJ_1648

5. primary_alcohol:NAD+ oxidoreductase, EC 1.1.1.1, 1.1.1.71
   1-Alcohol + NAD <-> NADH + H+ + RCHO  (cytosol)
   Genes: bfr:BF1290

6. Aldehyde:NAD+ oxidoreductase, EC 1.2.1.3, 1.2.1.5
   RCHO + H2O + NAD <-> Fatty acid + NADH + 2 H+  (cytosol)
   Genes: sld:T261_0279

Genes: ctc:CTC_01387, dml:Dmul_11600, lbj:LBJ_1648, sld:T261_0279, bfr:BF1290

Subsystem: Fatty Acid Degradation